Lipid Metabolism in an organism or community that the file does not name
Subsystem of 978_or_mb1_mdr_rdr_dp_mb2_lib_bz_fix (JorgeAEP/JorgeEspejel_MasterThesis), a genome-scale metabolic model of an organism or community that the file does not name. It holds 5 reactions and 3 genes.
The model file names no subsystems; reactions are grouped by the subsystem or pathway that their identifiers have in BiGG, VMH, KEGG or MetaCyc, so a group may be only a fragment of its pathway.

1. 3-Methyl-2-oxopentanoate:lipoamide oxidoreductase(decarboxylating and acceptor-2-methylpropanoylating) (3M2OPLOXRD), EC 1.2.4.4
   (S)-3-Methyl-2-oxopentanoate + H+ + Lipoamide => S-(2-Methylbutanoyl)-dihydrolipoamide + CO2  (cytosol)
   Genes: JMOCGI_02387 and JMOCGI_02388

2. S-2-methylbutanoyl-CoA enzyme N6-dihydrolipoyllysine (BKDC1)
   S-(2-Methylbutanoyl)-dihydrolipoamide + CoA <=> 2-Methylbutanoyl-CoA + Dihydrolipoamide  (cytosol)

3. BKDC
   CoA + H+ + S-(2-Methylpropanoyl)-dihydrolipoamide <=> Dihydrolipoamide + Isobutyryl-CoA  (cytosol)

4. BKDA2
   3-Methyl-2-oxobutanoate + Lipoamide => CO2 + S-(2-Methylpropanoyl)-dihydrolipoamide  (cytosol)
   Genes: JMOCGI_02387 and JMOCGI_02388

5. Glycerol kinase (reversible) (GLYK1)
   ATP + Glycerol => ADP + Glycerol 3-phosphate + H+  (cytosol)
   Genes: JMOCGI_04573